Biosynthesis of siderophore group nonribosomal peptides in Rhodobacter sphaeroides (strain ATCC 17023 / 2.4.1 / NCIB 8253 / DSM 158)
Subsystem of Path2Models BMID000000140612, a genome-scale metabolic model of Rhodobacter sphaeroides (strain ATCC 17023 / 2.4.1 / NCIB 8253 / DSM 158). It holds 1 reaction and 1 gene.
The model assigns no subsystems; reactions are grouped by the KEGG pathway of their KEGG reaction, so a group may be only a fragment of its pathway. Arrows are two-way because the pipeline did not curate directions.

reaction | equation | compartment | EC | gene rule | PMID
isochorismate pyruvate-lyase (salicylate-forming) | pyruvate + salicylate <-> isochorismate(2-) | intracellular | 4.2.99.21 | RSP_0662 | -